Pathway: Selenocompound metabolism - Yersinia pestis D182038
KEGG pathway ypx00450
Organism: Yersinia pestis D182038 (Prokaryotes > Bacteria > Enterobacteria > Yersinia)
The steps and any description are KEGG's general ones. This genome's genes are matched to them by orthology.
Class: Metabolism > Metabolism of other amino acids

[Reactions]
- L-Selenocysteine => L-Alanine + Hydrogen selenide. L-Selenocysteine + Reduced acceptor <=> Hydrogen selenide + L-Alanine + Acceptor (R03599, EC 4.4.1.16). Catalysed by cysteine desulfurase / selenocysteine lyase: YPD8_1494.
- Hydrogen selenide => Selenophosphoric acid. ATP + Hydrogen selenide + H2O <=> AMP + Selenophosphoric acid + Orthophosphate (R03595, EC 2.7.9.3). Catalysed by selenide, water dikinase: selD (YPD8_1646).
- L-Seryl-tRNA(Sec) + Selenophosphoric acid => L-Selenocysteinyl-tRNA(Sec). L-Seryl-tRNA(Sec) + Selenophosphoric acid <=> L-Selenocysteinyl-tRNA(Sec) + Orthophosphate (R08219, EC 2.9.1.1). Catalysed by L-seryl-tRNA(Ser) seleniumtransferase: selA (YPD8_3574).
- Selenate => Adenylyl selenate. ATP + Selenate <=> Diphosphate + Adenylyl selenate (R04929, EC 2.7.7.4). Catalysed by sulfate adenylyltransferase subunit 1: cysN (YPD8_2948); sulfate adenylyltransferase subunit 2: cysD (YPD8_2949).
- L-Selenocysteine => L-Selenocystathionine. O-Phosphorylhomoserine + L-Selenocysteine <=> L-Selenocystathionine + Orthophosphate (R04944, EC 2.5.1.48). Catalysed by cystathionine gamma-synthase: YPD8_0101.
- L-Selenocystathionine => Selenohomocysteine. L-Selenocystathionine + H2O <=> Selenohomocysteine + Ammonia + Pyruvate (R04941, EC 4.4.1.13). Catalysed by cysteine-S-conjugate beta-lyase: metC (YPD8_0591), metC (YPD8_0246); cysteine-S-conjugate beta-lyase: YPD8_2627.
- Selenohomocysteine => L-Selenomethionine. Selenohomocysteine + 5-Methyltetrahydropteroyltri-L-glutamate <=> L-Selenomethionine + Tetrahydropteroyltri-L-glutamate (R09365, EC 2.1.1.13, 2.1.1.14). Catalysed by 5-methyltetrahydrofolate--homocysteine methyltransferase: metH (YPD8_3274); 5-methyltetrahydropteroyltriglutamate--homocysteine methyltransferase: metE (YPD8_3337).
- L-Selenomethionine => Selenomethionyl-tRNA(Met). ATP + L-Selenomethionine + tRNA(Met) <=> AMP + Diphosphate + Selenomethionyl-tRNA(Met) (R04773, EC 6.1.1.10). Catalysed by methionyl-tRNA synthetase: YPD8_1595.
- L-Selenocysteine => L-Selenocystathionine. O-Succinyl-L-homoserine + L-Selenocysteine <=> L-Selenocystathionine + Succinate (R04946, EC 2.5.1.48). Catalysed by cystathionine gamma-synthase: YPD8_0101.
- Selenite => Hydrogen selenide. Hydrogen selenide + 3 NADP+ + 3 H2O <=> Selenite + 3 NADPH + 5 H+ (R03596, EC 1.8.1.9). Catalysed by thioredoxin reductase (NADPH): trxB (YPD8_0928).
- Methylselenic acid => Methaneselenol. 2 NADPH + 2 H+ + Methylselenic acid <=> 2 NADP+ + 2 H2O + Methaneselenol (R09372, EC 1.8.1.9). Catalysed by thioredoxin reductase (NADPH): trxB.
